Path2Models BMID000000141406: Glyoxylate and dicarboxylate metabolism
Organism: Wolbachia pipientis wMel
34 reactions and 38 genes.
The model assigns no subsystems; reactions are grouped by the KEGG pathway of their KEGG reaction, so a group may be only a fragment of its pathway. Arrows are two-way because the pipeline did not curate directions.

- H2O + cis-aconitate(3-) <=> isocitrate(3-) in the intracellular. isocitrate hydro-lyase (cis-aconitate-forming) (EC 4.2.1.3), encoded by WD0105.
- H2O + cis-aconitate(3-) <=> citrate in the intracellular. citrate hydro-lyase (cis-aconitate-forming) (EC 4.2.1.3, 4.2.1.4), encoded by WD0105 or MetaCyc_FBGN0024957_MONOMER or MetaCyc_FBGN0024958_MONOMER or MetaCyc_FBGN0037862_MONOMER or MetaCyc_FBGN0010100_MONOMER.
- H2O + acetyl-CoA(4-) + oxaloacetate <=> H(+) + CoA + citrate in the intracellular. acetyl-CoA:oxaloacetate C-acetyltransferase (thioester-hydrolysing) (EC 2.3.3.1, 2.3.3.3, 4.1.3.7), encoded by WD1151 or MetaCyc_FBGN0023394_MONOMER or MetaCyc_FBGN0086133_MONOMER or MetaCyc_FBGN0037988_MONOMER.
- H(+) + L-glutamine zwitterion + ADP + phosphate <=> NH4(+) + ATP + L-glutamate in the intracellular. L-Glutamate:ammonia ligase (ADP-forming) (EC 6.3.1.2), encoded by WD1322 or MetaCyc_FBGN0001145_MONOMER or MetaCyc_FBGN0001142_MONOMER or MetaCyc_FBGN0019982_MONOMER.
- 2-oxoglutarate + glycine <=> glyoxylate + L-glutamate in the intracellular. Glycine:2-oxoglutarate aminotransferase (EC 2.6.1.4, 2.6.1.44), no gene assigned.
- 2 H(+) + 2 reduced ferredoxin + 2-oxoglutarate + L-glutamine zwitterion <=> 2 oxidized ferredoxin + 2 L-glutamate in the intracellular. L-glutamate:ferredoxin oxidoreductase (transaminating) (EC 1.4.7.1), no gene assigned.
- L-serine + glyoxylate <=> glycine + 3-hydroxypyruvate in the intracellular. L-Serine:glyoxylate aminotransferase (EC 2.6.1.45), encoded by WD1035.
- (6R)-5,10-methylenetetrahydrofolate + H2O + glycine <=> L-serine + (6S)-5,6,7,8-tetrahydrofolate in the intracellular. 5,10-Methylenetetrahydrofolate:glycine hydroxymethyltransferase (EC 2.1.2.1), encoded by WD1035 or MetaCyc_FBGN0029823_MONOMER.
- H2O + 10-formyltetrahydrofolate(2-) <=> H(+) + formate + (6S)-5,6,7,8-tetrahydrofolate in the intracellular. 10-Formyltetrahydrofolate amidohydrolase (EC 3.5.1.10), no gene assigned.
- formate + NAD(+) <=> NADH(2-) + CO(2) in the intracellular. Formate:NAD+ oxidoreductase (EC 1.2.1.2), no gene assigned.
- glycine + (6S)-5,6,7,8-tetrahydrofolate + NAD(+) <=> NADH(2-) + CO(2) + NH4(+) + (6R)-5,10-methylenetetrahydrofolate in the intracellular. glycine synthase (EC 1.4.4.2, 1.8.1.4, 2.1.2.10), no gene assigned.
- H(+) + 2 glyoxylate <=> CO(2) + 2-hydroxy-3-oxopropanoate in the intracellular. glyoxylate carboxy-lyase (dimerizing; tartronate-semialdehyde-forming) (EC 4.1.1.47), no gene assigned.
- H(+) + NADH(2-) + 2-hydroxy-3-oxopropanoate <=> D-glycerate + NAD(+) in the intracellular. (R)-Glycerate:NAD+ oxidoreductase (EC 1.1.1.-, 1.1.1.60), no gene assigned.
- H(+) + 3-hydroxypyruvate + NADPH <=> D-glycerate + NADP(+) in the intracellular. D-Glycerate:NADP+ 2-oxidoreductase (EC 1.1.1.79, 1.1.1.81, 1.1.1.92), no gene assigned.
- H(+) + 3-phospho-D-glycerate + ADP <=> D-glycerate + ATP in the intracellular. ATP:(R)-glycerate 3-phosphotransferase (EC 2.7.1.31), encoded by MetaCyc_FBGN0031428_MONOMER.
- H(+) + NADH(2-) + 3-hydroxypyruvate <=> D-glycerate + NAD(+) in the intracellular. D-Glycerate:NAD+ 2-oxidoreductase (EC 1.1.1.26, 1.1.1.29, 1.1.1.79, 1.1.1.81), no gene assigned.
- H(+) + 2-hydroxy-3-oxopropanoate + NADPH <=> D-glycerate + NADP(+) in the intracellular. (R)-Glycerate:NADP+ oxidoreductase (EC 1.1.1.60), no gene assigned.
- H(+) + NADPH + glyoxylate <=> glycolate + NADP(+) in the intracellular. glycolate:NADP+ oxidoreductase (EC 1.1.1.26, 1.1.1.79), encoded by MetaCyc_FBGN0051673_MONOMER or MetaCyc_FBGN0051674_MONOMER.
- H2O + 2-phosphonatoglycolate(3-) <=> glycolate + phosphate in the intracellular. 2-Phosphoglycolate phosphohydrolase (EC 3.1.3.18), encoded by WD1246 or MetaCyc_FBGN0029712_MONOMER or MetaCyc_FBGN0029801_MONOMER or MetaCyc_FBGN0016715_MONOMER or MetaCyc_FBGN0031335_MONOMER.
- H2O + glycolaldehyde + NAD(+) <=> 2 H(+) + NADH(2-) + glycolate in the intracellular. glycolaldehyde:NAD+ oxidoreductase (EC 1.2.1.21), no gene assigned.
- hydrogen peroxide + glyoxylate <=> glycolate + dioxygen in the intracellular. Glycolate:oxygen 2-oxidoreductase (EC 1.1.3.-, 1.1.3.15), encoded by MetaCyc_FBGN0001172_MONOMER or MetaCyc_FBGN0061356_MONOMER.
- AH2 + glyoxylate <=> glycolate + an oxidized electron acceptor in the intracellular. glycolate:acceptor 2-oxidoreductase (EC 1.1.99.14), no gene assigned.
- 2 H(+) + 3-phospho-D-glycerate + 2-phosphonatoglycolate(3-) <=> D-ribulose 1,5-bisphosphate(4-) + dioxygen in the intracellular. D-Ribulose 1,5-bisphosphate oxygenase (EC 4.1.1.-, 4.1.1.39), no gene assigned.
- 2 H2O + dioxygen <=> 2 hydrogen peroxide in the intracellular. hydrogen-peroxide:hydrogen-peroxide oxidoreductase (EC 1.11.1.21, 1.11.1.6), encoded by MetaCyc_FBGN0038465_MONOMER or MetaCyc_FBGN0000261_MONOMER or MetaCyc_FBGN0032061_MONOMER.
- H(+) + NADH(2-) + oxaloacetate <=> NAD(+) + (S)-malate in the intracellular. (S)-malate:NAD+ oxidoreductase (EC 1.1.1.299, 1.1.1.37, 1.1.1.38), encoded by WD1121 or MetaCyc_FBGN0042650_MONOMER or MetaCyc_FBGN0002699_MONOMER or MetaCyc_FBGN0002700_MONOMER or MetaCyc_FBGN0038587_MONOMER or MetaCyc_FBGN0036327_MONOMER or MetaCyc_FBGN0036328_MONOMER or MetaCyc_FBGN0032237_MONOMER.
- CoA + ATP + (S)-malate <=> (S)-malyl-CoA + ADP + phosphate in the intracellular. (S)-Malate:CoA ligase (ADP-forming) (EC 6.2.1.9), no gene assigned.
- acetyl-CoA(4-) + glyoxylate <=> (S)-malyl-CoA in the intracellular. (3S)-3-carboxy-3-hydroxypropanoyl-CoA glyoxylate-lyase (acetyl-CoA-forming) (EC 4.1.3.24), no gene assigned.
- H2O + acetyl-CoA(4-) + glyoxylate <=> H(+) + CoA + (S)-malate in the intracellular. acetyl-CoA:glyoxylate C-acetyltransferase (thioester-hydrolysing, carboxymethyl-forming) (EC 2.3.3.9, 4.1.3.2), no gene assigned.
- H(+) + NADH(2-) + glycolaldehyde <=> ethylene glycol + NAD(+) in the intracellular. 1,2-Ethanediol:NAD+ oxidoreductase (EC 1.1.1.77), no gene assigned.
- pyruvate + glyoxylate <=> 4-hydroxy-2-oxoglutarate(2-) in the intracellular. 4-hydroxy-2-oxoglutarate glyoxylate-lyase (pyruvate-forming) (EC 4.1.1.3, 4.1.2.14, 4.1.3.16), no gene assigned.
- H(+) + (S)-methylmalonyl-CoA(5-) + ADP + phosphate <=> ATP + bicarbonate + propionyl-CoA(4-) in the intracellular. Propanoyl-CoA:carbon-dioxide ligase (ADP-forming) (EC 6.4.1.3), encoded by WD0433 or WD1157.
- H2O + crotonoyl-CoA(4-) <=> (R)-3-hydroxybutanoyl-CoA(4-) in the intracellular. (3R)-3-Hydroxybutanoyl-CoA hydro-lyase (EC 1.1.1.36, 4.2.1.55), no gene assigned.
- H2O + mesaconyl-C1-CoA <=> (2R,3S)-β-methylmalyl-CoA in the intracellular. R05076, no gene assigned.
- (S)-ethylmalonyl-CoA <=> methylsuccinyl-CoA in the intracellular. (2R)-ethylmalonyl-CoA CoA-carbonylmutase, no gene assigned.